One subsystem of AGORA2 Clostridium butyricum 5521, a genome-scale metabolic model of Clostridium butyricum 5521, version 2.01: 4 reactions and 6 genes.

- 2-Dehydro-3-deoxy-L-pentonate => 2,5-Dioxopentanoate + H2O in the cytosol. 2-Dehydro-3-deoxy-L-arabinonate hydro-lyase (EC 4.2.1.43), encoded by WP_002580696.1 or CBY_RS20090.
- L-ascorbate-6-phosphate + H2O => 3-keto-L-gulonate-6-phosphate + H+ in the cytosol. L-ascorbate 6-phosphate lactonase (EC 3.1.1.-), encoded by CBY_RS13925.
- D-Galactarate => 5-Dehydro-4-deoxy-D-glucarate + H2O in the cytosol. galactarate dehydratase (EC 4.2.1.42), encoded by WP_003407046.1 or CBY_RS02660.
- L-gulono-1,4-lactone + H2O <=> L-gulonate + H+ in the cytosol. L-Gulono-1,4-lactone lactonohydrolase, encoded by pth.

Genes: WP_002580696.1, CBY_RS20090, CBY_RS13925, WP_003407046.1, CBY_RS02660, pth

Subsystem: Ascorbate and aldarate metabolism